One subsystem of Path2Models BMID000000142616, a genome-scale metabolic model of Saccharothrix espanaensis (strain ATCC 51144 / DSM 44229 / JCM 9112 / NBRC 15066 / NRRL 15764): 13 reactions and 13 genes.
The model assigns no subsystems; reactions are grouped by the KEGG pathway of their KEGG reaction, so a group may be only a fragment of its pathway. Arrows are two-way because the pipeline did not curate directions.

1. D-fructose-1,6-bisphosphate D-glyceraldehyde-3-phosphate-lyase (glycerone-phosphate-forming), EC 4.1.2.13
   D-fructofuranose 1,6-bisphosphate(4-) ⇌ D-glyceraldehyde 3-phosphate + glycerone phosphate  (intracellular)
   Genes: BN6_21360 or BN6_63900 or BN6_83010

2. D-glyceraldehyde-3-phosphate aldose-ketose-isomerase, EC 5.3.1.1
   glycerone phosphate ⇌ D-glyceraldehyde 3-phosphate  (intracellular)
   Genes: BN6_62720

3. D-Fructose 1-phosphate D-glyceraldehyde-3-phosphate-lyase, EC 4.1.2.13
   D-glyceraldehyde + glycerone phosphate ⇌ D-fructofuranose 1-phosphate(2-)  (intracellular)
   Genes: BN6_21360 or BN6_63900 or BN6_83010

4. ATP:D-fructose-1-phosphate 6-phosphotransferase, EC 2.7.1.56
   H(+) + D-fructofuranose 1,6-bisphosphate(4-) + ADP ⇌ ATP + D-fructofuranose 1-phosphate(2-)  (intracellular)
   Genes: BN6_46320

5. ATP:D-fructose-6-phosphate 1-phosphotransferase, EC 2.7.1.11
   H(+) + D-fructofuranose 1,6-bisphosphate(4-) + ADP ⇌ ATP + beta-D-fructofuranose 6-phosphate(2-)  (intracellular)
   Genes: BN6_16470 or BN6_08090

6. D-Fructose-1,6-bisphosphate 1-phosphohydrolase, EC 3.1.3.11
   H2O + D-fructofuranose 1,6-bisphosphate(4-) ⇌ beta-D-fructofuranose 6-phosphate(2-) + phosphate  (intracellular)
   Genes: BN6_08090 or BN6_16470

7. ATP:D-fructose 6-phosphotransferase, EC 2.7.1.1, 2.7.1.4
   H(+) + ADP + beta-D-fructofuranose 6-phosphate(2-) ⇌ beta-D-fructofuranose + ATP  (intracellular)
   Genes: BN6_05680

8. alpha-D-Glucose aldose-ketose-isomerase, EC 5.3.1.5
   alpha-D-glucose ⇌ beta-D-fructofuranose  (intracellular)
   Genes: BN6_26020

9. D-mannose-6-phosphate aldose-ketose-isomerase, EC 5.3.1.8
   beta-D-fructofuranose 6-phosphate(2-) ⇌ D-mannopyranose 6-phosphate(2-)  (intracellular)
   Genes: BN6_72980 or BN6_76150

10. diphosphate:D-fructose-6-phosphate 1-phosphotransferase, EC 2.7.1.90
   H(+) + D-fructofuranose 1,6-bisphosphate(4-) + phosphate ⇌ diphosphate(3-) + beta-D-fructofuranose 6-phosphate(2-)  (intracellular)
   Genes: BN6_08090 or BN6_16470

11. GTP:alpha-D-mannose-1-phosphate guanylyltransferase, EC 2.7.7.13
   H(+) + GTP + alpha-D-mannose 1-phosphate(2-) ⇌ diphosphate(3-) + GDP-alpha-D-mannose  (intracellular)
   Genes: BN6_76270

12. GDP-mannose 4,6-hydro-lyase (GDP-4-dehydro-6-deoxy-D-mannose-forming), EC 4.2.1.47
   H2O + GDP-4-dehydro-6-deoxy-alpha-D-mannose(2-) ⇌ GDP-alpha-D-mannose  (intracellular)
   Genes: BN6_00650

13. GDP:D-mannose-1-phosphate guanylyltransferase, EC 2.7.7.22
   H(+) + GDP-alpha-D-mannose + phosphate ⇌ H(+) + GDP(2-) + alpha-D-mannose 1-phosphate(2-)  (intracellular)
   Genes: BN6_76270

Genes: BN6_21360, BN6_63900, BN6_83010, BN6_62720, BN6_16470, BN6_08090, BN6_26020, BN6_05680, BN6_72980, BN6_76150, BN6_00650, BN6_76270, BN6_46320

Subsystem: Fructose and mannose metabolism